264.27 (emmamglass/PATHGENN): Pentose and glucuronate interconversions
Organism: Francisella tularensis subsp. novicida
7 reactions and 6 genes.
The model file names no subsystems; reactions are grouped by the subsystem or pathway that their identifiers have in BiGG, VMH, KEGG or MetaCyc, so a group may be only a fragment of its pathway.
Identifiers like fcf:FNFX1_0907 are KEGG genes, often of other species, which seem to stand in for this genome's matching genes.

reaction | equation | compartment | EC | gene rule | PMID
D-mannonate hydro-lyase | D-Mannonate -> 2-keto-3-deoxygluconate + H2O | cytosol | 4.2.1.8 | fcf:FNFX1_0907 | -
D-Altronate:NAD+ 3-oxidoreductase | D-Altronate + NAD <-> D-Tagaturonate + NADH + H+ | cytosol | 1.1.1.58 | sbu:SpiBuddy_3010 | -
D-Galacturonate aldose-ketose-isomerase | galacturonate <-> D-Tagaturonate | cytosol | 5.3.1.12 | fcf:FNFX1_0910 | -
D-glucuronate aldose-ketose-isomerase | beta-D-Glucuronic acid <-> D-Fructuronate | cytosol | 5.3.1.12 | fcf:FNFX1_0910 | -
D-Mannonate:NAD+ 5-oxidoreductase | D-Mannonate + NAD <-> NADH + H+ + D-Fructuronate | cytosol | 1.1.1.57 | fcf:FNFX1_0906 | -
2,5-dioxopentanoate:NADP+ 5-oxidoreductase | 2,5-Dioxopentanoate + H2O + NADP <-> NADPH + 2-Oxoglutarate + 2 H+ | cytosol | 1.2.1.26, 1.2.1.3 | ftn:FTN_0963 | -
GALU | UTP + Glucose-1-phosphate <-> PPi + UDP-glucose | cytosol | 2.7.7.9 | ftn:FTN_0729 | -

Genes: fcf:FNFX1_0907, sbu:SpiBuddy_3010, fcf:FNFX1_0910, fcf:FNFX1_0906, ftn:FTN_0963, ftn:FTN_0729